Xylene degradation in Lactobacillus amylovorus (strain GRL 1118)
Subsystem of Path2Models BMID000000142174, a genome-scale metabolic model of Lactobacillus amylovorus (strain GRL 1118). It holds 2 reactions and 2 genes.
The model assigns no subsystems; reactions are grouped by the KEGG pathway of their KEGG reaction, so a group may be only a fragment of its pathway. Arrows are two-way because the pipeline did not curate directions.

reaction | equation | compartment | EC | gene rule | PMID
acetaldehyde:NAD+ oxidoreductase (CoA-acetylating) | H(+) + NADH(2-) + acetyl-CoA(4-) <-> CoA + acetaldehyde + NAD(+) | intracellular | 1.2.1.10 | adhE [LAB52_02255] | -
2-Hydroxy-5-methyl-cis,cis-muconate 2-Oxo-5-methyl-cis-muconate isomerase | 2-Hydroxy-5-methyl-cis,cis-muconate <-> 5-methyl-2-oxo-3-hexene-1,6-dioate | intracellular | 5.3.2.- | LAB52_RS06805 [LAB52_06905] | -